Lactobacillus plantarum strain RI-029 (Tjmoutinho/Lactobacillus), a genome-scale metabolic model of Lactiplantibacillus plantarum: subsystems with one or two reactions
The model file names no subsystems; reactions are grouped by the subsystem or pathway that their identifiers have in BiGG, VMH, KEGG or MetaCyc, so a group may be only a fragment of its pathway.

1. Isochorismate pyruvate-hydrolase, EC 3.3.2.1
   H2O + Isochorismate -> Pyruvate + 2,3-Dihydroxy-2,3-dihydrobenzoate  (cytosol)
   Genes: 1590_._624_._peg_._563
Subsystem: Biosynthesis of siderophore group nonribosomal peptides

1. trans-2-Methyl-5-isopropylhexa-2,5-dienal dehydrogenase, EC 1.2.1.-
   H2O + NAD + trans-2-Methyl-5-isopropylhexa-2,5-dienal <-> NADH + 2 H+ + trans-2-Methyl-5-isopropylhexa-2,5-dienoic acid  (cytosol)
   Genes: 1590_._624_._peg_._2051
2. cis-2-Methyl-5-isopropylhexa-2,5-dienal dehydrogenase, EC 1.2.1.-
   H2O + NAD + cis-2-Methyl-5-isopropylhexa-2,5-dienal <-> NADH + 2 H+ + cis-2-Methyl-5-isopropylhexa-2,5-dienoic acid  (cytosol)
   Genes: 1590_._624_._peg_._2051
Subsystem: Limonene and pinene degradation

1. S-ribosylhomocysteine lyase, EC 4.4.1.21
   S-Ribosylhomocysteine -> Homocysteine + 4-5-dihydroxy-2-3-pentanedione  (cytosol)
   Genes: 1590_._624_._peg_._2023
Subsystem: S-adenosyl-L-methionine cycle I

1. Guanosine aminohydrolase, EC 3.5.4.15
   H2O + H+ + Guanosine <-> NH3 + Xanthosine  (cytosol)
   Genes: 1590_._624_._peg_._2066
Subsystem: superpathway of purines degradation in plants

1. Spermidine:putrescine 4-aminobutyltransferase (propane-1,3-diamine-forming), EC 2.5.1.44, 2.5.1.45
   Putrescine + Spermidine <-> 1,3-Propanediamine + Homospermidine  (cytosol)
   Genes: 1590_._624_._peg_._629
Subsystem: homospermidine biosynthesis

1. diphosphate phosphohydrolase, EC 3.6.1.1
   H2O + PPi -> 2 Phosphate + H+  (cytosol)
   Genes: 1590_._624_._peg_._2241
Subsystem: (aminomethyl)phosphonate degradation

1. Putrescine:putrescine 4-aminobutyltransferase (ammonia-forming), EC 2.5.1.44
   2 Putrescine <-> NH3 + Homospermidine  (cytosol)
   Genes: 1590_._624_._peg_._629
Subsystem: Tropane, piperidine and pyridine alkaloid biosynthesis

1. ATP:acetate phosphotransferase, EC 2.7.2.1, 2.7.2.15
   ATP + Acetate <-> ADP + Acetylphosphate  (cytosol)
   Genes: 1590_._624_._peg_._250 or 1590_._624_._peg_._669 or 1590_._624_._peg_._961
2. acetyl-CoA:phosphate acetyltransferase, EC 2.3.1.8
   Phosphate + Acetyl-CoA <-> CoA + Acetylphosphate  (cytosol)
   Genes: 1590_._624_._peg_._2174
Subsystem: Taurine and hypotaurine metabolism

1. 1D-myo-Inositol 1-phosphate phosphohydrolase, EC 3.1.3.25
   H2O + Inositol 1-phosphate -> Phosphate + L-Inositol  (cytosol)
   Genes: 1590_._624_._peg_._1192
2. 1D-myo-Inositol 4-phosphate phosphohydrolase, EC 3.1.3.25
   H2O + Inositol 4-phosphate -> Phosphate + L-Inositol  (cytosol)
   Genes: 1590_._624_._peg_._1192
Subsystem: Inositol phosphate metabolism

1. N-(D-1-carboxyethyl)-beta-alanine:NAD+ oxidoreductase (beta-alanine-forming), EC 1.5.1.26
   H2O + NAD + beta-Alanopine <-> NADH + Pyruvate + H+ + beta-Alanine  (cytosol)
   Genes: 1590_._624_._peg_._2214
Subsystem: pyruvate fermentation to opines

1. L-Citrulline N5-carbamoyldihydrolase, EC 3.5.1.20
   H2O + 2 H+ + Citrulline <-> CO2 + NH3 + Ornithine  (cytosol)
   Genes: 1590_._624_._peg_._2050 or 1590_._624_._peg_._2450 or 1590_._624_._peg_._384
Subsystem: L-proline biosynthesis II (from arginine)

1. UDP-N-acetyl-D-mannosamine:N-acetyl-beta-D-glucosaminyldiphosphoundecaprenol beta-1,4-N-acetylmannosaminyltransferase, EC 2.4.1.187
   UDP-N-acetyl-D-mannosamine + Undecaprenyl diphospho N-acetyl-glucosamine <-> UDP + N-Acetyl-beta-D-mannosaminyl-1,4-N-acetyl-D- glucosaminyldiphosphoundecaprenol  (cytosol)
   Genes: 1590_._624_._peg_._2971
Subsystem: poly(ribitol phosphate) wall teichoic acid biosynthesis I (B. subtilis)

1. sucrose:sucrose 1'-beta-D-fructosyltransferase, EC 2.4.1.99
   2 Sucrose <-> D-Glucose + 1F-beta-D-Fructosylsucrose  (cytosol)
   Genes: 1590_._624_._peg_._2631 or 1590_._624_._peg_._2972
Subsystem: fructan biosynthesis

1. glycerol transport in/out via diffusion reversible
   Glycerol [cytosol] <-> Glycerol [extracellular]
   Genes: 1590_._624_._peg_._1115 or 1590_._624_._peg_._1717 or 1590_._624_._peg_._2803 or 1590_._624_._peg_._505 or 1590_._624_._peg_._506 or 1590_._624_._peg_._922
Subsystem: glycerol degradation I

1. ATP:3'-dephospho-CoA 5-triphosphoribosyltransferase, EC 2.4.2.52, 2.7.8.25
   ATP + Dephospho-CoA <-> Adenine + 2'-(5''-triphosphoribosyl)-3'-dephospho-CoA  (cytosol)
   Genes: 1590_._624_._peg_._1212
Subsystem: citrate lyase activation

1. rxn03762, EC 2.5.1.66
   L-Arginine + Glyceraldehyde3-phosphate <-> Phosphate + H+ + L-N2-(2-Carboxyethyl)arginine  (cytosol)
   Genes: 1590_._624_._peg_._1200 or 1590_._624_._peg_._1436
Subsystem: Clavulanic acid biosynthesis

1. acetyl-CoA:acetoacetyl-CoA C-acetyltransferase (thioester-hydrolysing, carboxymethyl-forming), EC 2.3.3.10, 4.1.3.5
   H2O + Acetyl-CoA + Acetoacetyl-CoA -> CoA + H+ + HMG-CoA  (cytosol)
   Genes: 1590_._624_._peg_._443
Subsystem: Synthesis and degradation of ketone bodies

1. Glutathione: 15-HPETE oxidoreductase, EC 1.11.1.9
   2 GSH + 15(S)-HPETE <-> H2O + Oxidized glutathione + 15(S)-HETE  (cytosol)
   Genes: 1590_._624_._peg_._969
2. Glutathione: 5-HPETE oxidoreductase, EC 1.11.1.9
   2 GSH + 5(S)-HPETE <-> H2O + Oxidized glutathione + 5-HETE  (cytosol)
   Genes: 1590_._624_._peg_._969
Subsystem: Arachidonic acid metabolism

1. rxn07261, EC 2.7.8.1
   CMP + 2 H+ + Plasmenylethanolamine <-> CDPethanolamine + 1-Alkenyl-2-acylglycerol  (cytosol)
   Genes: 1590_._624_._peg_._1152
2. CDPethanolamine:1-alkyl-2-acylglycerol ethanolaminephosphotransferase, EC 2.7.8.1
   CDPethanolamine + 1-Alkyl-2-acylglycerol <-> CMP + 2 H+ + 1-Alkyl-2-acylglycerophosphoethanolamine  (cytosol)
   Genes: 1590_._624_._peg_._1152
Subsystem: Ether lipid metabolism

1. ATP:lipoate adenylyltransferase, EC 2.7.7.63
   ATP + Lipoate <-> PPi + Lipoyl-AMP  (cytosol)
   Genes: 1590_._624_._peg_._166 or 1590_._624_._peg_._623
Subsystem: Lipoic acid metabolism

1. UDP galactose:undecaprenyl-phosphate galactose phosphotransferase, EC 2.7.8.6
   UDP-galactose + Undecaprenylphosphate <-> UMP + alpha-D-Galactosyl-diphosphoundecaprenol  (cytosol)
   Genes: 1590_._624_._peg_._1513 or 1590_._624_._peg_._2858 or 1590_._624_._peg_._3111
Subsystem: succinoglycan biosynthesis

1. rxn03921, EC 1.2.1.-
   H2O + NAD + 1-Hydroxy-2-naphthaldehyde <-> NADH + 2 H+ + 1-Hydroxy-2-naphthoate  (cytosol)
   Genes: 1590_._624_._peg_._2051
2. 2-formylbenzoate:NAD+ oxidoreductase, EC 1.2.1.78
   H2O + NAD + o-Formylbenzoic acid <-> NADH + 2 H+ + Phthalate  (cytosol)
   Genes: 1590_._624_._peg_._2051
Subsystem: Polycyclic aromatic hydrocarbon degradation

1. trans-3-Chloro-2-propene-1-ol:NAD+ oxidoreductase, EC 1.1.1.1
   NAD + trans-3-Chloro-2-propene-1-ol <-> NADH + H+ + 3-Chloroallyl aldehyde  (cytosol)
   Genes: 1590_._624_._peg_._17 or 1590_._624_._peg_._3133 or 1590_._624_._peg_._558 or 1590_._624_._peg_._687
2. cis-3-Chloro-2-propene-1-ol:NAD+ oxidoreductase, EC 1.1.1.1
   NAD + cis-3-Chloro-2-propene-1-ol <-> NADH + H+ + cis-3-Chloroallyl aldehyde  (cytosol)
   Genes: 1590_._624_._peg_._17 or 1590_._624_._peg_._3133 or 1590_._624_._peg_._558 or 1590_._624_._peg_._687
Subsystem: Chloroalkane and chloroalkene degradation

1. S-Adenosyl-L-methionine:5,7,4'-trihydroxyflavone 4'-O-methyltransferase, EC 2.1.1.75
   S-Adenosyl-L-methionine + Apigenin <-> S-Adenosyl-homocysteine + H+ + Acacetin  (cytosol)
   Genes: 1590_._624_._peg_._531 or 1590_._624_._peg_._717
Subsystem: Flavone and flavonol biosynthesis

1. (R)-Acetoin racemase, EC 5.1.2.4
   ACTN <-> (S)-Acetoin  (cytosol)
   Genes: 1590_._624_._peg_._597
Subsystem: Butanoate metabolism

1. Farnesyl diphosphate:Isopentenyl diphosphate farnesyl cistransferase, EC 2.5.1.-
   Isopentenyldiphosphate + Farnesyldiphosphate -> PPi + H+ + trans,trans,cis-Geranylgeranyl diphosphate  (cytosol)
   Genes: 1590_._624_._peg_._1820
Subsystem: rubber biosynthesis

1. nitrite:NADP+ oxidoreductase, EC 1.7.1.2, 1.7.1.3
   H2O + NADP + Nitrite <-> NADPH + H+ + Nitrate  (cytosol)
   Genes: 1590_._624_._peg_._877
Subsystem: Nitrogen metabolism

1. dimethylallyl-diphosphate:leachianone-G 2''-dimethylallyltransferase, EC 2.5.1.71
   DMAPP + Leachianone G <-> PPi + H+ + Sophoraflavanone G  (cytosol)
   Genes: 1590_._624_._peg_._2573
Subsystem: sophoraflavanone G biosynthesis

1. Phosphoenolpyruvate:glycerone phosphotransferase, EC 2.7.1.121
   Phosphoenolpyruvate + Glycerone <-> Pyruvate + Glycerone-phosphate  (cytosol)
   Genes: 1590_._624_._peg_._921 or 1590_._624_._peg_._921 or 1590_._624_._peg_._920 or (1590_._624_._peg_._918 or 1590_._624_._peg_._919)
Subsystem: glycerol degradation V

1. primary_alcohol:NAD+ oxidoreductase, EC 1.1.1.1, 1.1.1.71
   NAD + 1-Alcohol <-> NADH + H+ + RCHO  (cytosol)
   Genes: 1590_._624_._peg_._17 or 1590_._624_._peg_._3133 or 1590_._624_._peg_._558 or 1590_._624_._peg_._687
2. Acetyl-CoA:acetyl-CoA C-acetyltransferase, EC 2.3.1.9
   2 Acetyl-CoA -> CoA + Acetoacetyl-CoA  (cytosol)
Subsystem: Fatty Acid Degradation

1. rxn11040, EC 1.1.1.343, 1.1.1.44
   NAD + 6-Phospho-D-gluconate <-> NADH + CO2 + D-Ribulose5-phosphate  (cytosol)
   Genes: 1590_._624_._peg_._1496 or 1590_._624_._peg_._2150
Subsystem: heterolactic fermentation

1. F(1)-ATPase, EC 3.6.3.14, 7.1.2.2
   ADP [cytosol] + Phosphate [cytosol] + 4 H+ [extracellular] <-> H2O [cytosol] + ATP [cytosol] + 3 H+ [cytosol]
   Genes: 1590_._624_._peg_._1201 and 1590_._624_._peg_._1202 and 1590_._624_._peg_._1203 and 1590_._624_._peg_._1204
Subsystem: ATP biosynthesis

1. alanine racemase, EC 5.1.1.1
   L-Alanine <-> D-Alanine  (cytosol)
   Genes: 1590_._624_._peg_._327 or 1590_._624_._peg_._2136
2. D-AlanineD-Alanine ligase (ADP-forming), EC 6.3.2.4
   ATP + 2 D-Alanine -> ADP + Phosphate + H+ + Ala-Ala  (cytosol)
Subsystem: D-Alanine metabolism

1. (S)-malate hydro-lyase (fumarate-forming), EC 4.2.1.2
   L-Malate <-> H2O + Fumarate  (cytosol)
   Genes: 1590_._624_._peg_._1267
Subsystem: Citrate cycle (TCA cycle)

1. CTP:3-deoxy-D-manno-octulosonate cytidylyltransferase, EC 2.7.7.38
   CTP + KDO -> PPi + H+ + CMP-KDO  (cytosol)
   Genes: 1590_._624_._peg_._1819
Subsystem: Lipopolysaccharide biosynthesis

1. D-lactate dehydrogenase, EC 1.1.-.-, 1.1.2.4, 1.1.5.-
   D-Lactate + Ubiquinone-8 -> Pyruvate + Ubiquinol-8  (cytosol)
   Genes: 1590_._624_._peg_._1826 or 1590_._624_._peg_._2493
Subsystem: superpathway of methylglyoxal degradation

1. dihydronicotinamide adenine dinucleotide-coenzyme Q reductase, EC 1.6.5.2, 1.6.5.3, 1.6.5.9
   NADH + H+ + Ubiquinone-8 -> NAD + Ubiquinol-8  (cytosol)
   Genes: 1590_._624_._peg_._2430 or 1590_._624_._peg_._672
Subsystem: aerobic respiration I (cytochrome c)

1. 2'-hydroxybiphenyl-2-sulfinate sulfohydrolase, EC 3.13.1.3
   H2O + 2'-Hydroxybiphenyl-2-sulfinate <-> Sulfite + 2-Biphenylol  (cytosol)
   Genes: 1590_._624_._peg_._926 or 1590_._624_._peg_._941 or 1590_._624_._peg_._944
Subsystem: dibenzothiophene desulfurization

1. 3-Ketolactose galactohydrolase, EC 3.2.1.23
   H2O + 3-Ketolactose <-> beta-D-Glucose + 3-Keto-beta-D-galactose  (cytosol)
   Genes: 1590_._624_._peg_._69
Subsystem: lactose degradation II

1. violaxanthin-neoxanthin isomerase (epoxide-opening), EC 5.3.99.9
   Violaxanthin <-> Neoxanthin  (cytosol)
   Genes: 1590_._624_._peg_._3053 or 1590_._624_._peg_._721
2. violaxanthin-neoxanthin isomerase (epoxide-opening), EC 5.3.99.9
   9'-cis-Neoxanthin <-> 9-cis-Violaxanthin  (cytosol)
   Genes: 1590_._624_._peg_._3053 or 1590_._624_._peg_._721
Subsystem: Carotenoid biosynthesis

1. (Z)-phenylacetaldehyde-oxime hydro-lyase, EC 4.99.1.7
   (Z)-Phenylacetaldehyde oxime <-> H2O + Benzyl cyanide  (cytosol)
   Genes: 1590_._624_._peg_._327
Subsystem: Cyanoamino acid metabolism

1. geranylgeranyl-diphosphate:isopentenyl-diphosphate transtransferase, EC 2.5.1.81
   Isopentenyldiphosphate + Geranylgeranyl diphosphate -> PPi + H+ + pendp  (cytosol)
   Genes: (1590_._624_._peg_._1284 or 1590_._624_._peg_._2274) or 1590_._624_._peg_._2273
Subsystem: ophiobolin F biosynthesis

1. Trichloroethanol:NAD+ oxidoreductase, EC 1.1.1.1
   NADH + H+ + Chloral hydrate <-> H2O + NAD + Trichloroethanol  (cytosol)
   Genes: 1590_._624_._peg_._17 or 1590_._624_._peg_._3133 or 1590_._624_._peg_._558 or 1590_._624_._peg_._687
Subsystem: Metabolism of xenobiotics by cytochrome P450

1. CMP-N-acetylneuraminate:alpha-N-acetylneuraminyl-2,3-beta-D-galactoside alpha-2,8-N-acetylneuraminyltransferase, EC 2.4.99.8
   CMP-N-acetylneuraminate + GM3 <-> CMP + H+ + GD3  (cytosol)
   Genes: 1590_._624_._peg_._615
2. D-Galactosyl-N-acetyl-D-galactosaminyl-(N-acetylneuraminyl)-D- galactosyl-D-glucosylceramide galactohydrolase, EC 3.2.1.23
   H2O + GM1 <-> Galactose + GM2  (cytosol)
   Genes: 1590_._624_._peg_._69
Subsystem: Glycosphingolipid biosynthesis - ganglio series

1. 4-Carboxymuconolactone carboxy-lyase, EC 4.1.1.44
   H+ + 4-Carboxymuconolactone -> CO2 + 3-oxoadipate-enol-lactone  (cytosol)
   Genes: 1590_._624_._peg_._101 or 1590_._624_._peg_._1754
2. 4-hydroxybenzoate,NADPH:oxygen oxidoreductase (1-hydroxylating, decarboxylating), EC 1.14.13.64
   H2O + NADP + CO2 + Quinol -> NADPH + O2 + 2 H+ + 4-Hydroxybenzoate  (cytosol)
Subsystem: Benzoate degradation

1. S-methylmethionine homocysteine transmethylase, EC 2.1.1.10
   Homocysteine + S-Methyl-L-methionine <-> 2 L-Methionine + H+  (cytosol)
   Genes: 1590_._624_._peg_._1572
Subsystem: L-methionine salvage from L-homocysteine

1. 2-Isopentenyl-diphosphate:ATP delta2-isopentenyltransferase, EC 2.5.1.-, 2.5.1.112
   ATP + DMAPP <-> PPi + H+ + Isopentenyl-ATP  (cytosol)
   Genes: 1590_._624_._peg_._904
2. 2-Isopentenyl-diphosphate:ADP delta2-isopentenyltransferase, EC 2.5.1.-, 2.5.1.112
   ADP + DMAPP <-> PPi + H+ + Isopentenyl-ADP  (cytosol)
   Genes: 1590_._624_._peg_._904
Subsystem: Zeatin biosynthesis

1. rxn04658, EC 1.2.1.-
   NADPH + H+ + N2-Acetyl-L-aminoadipyl-delta-phosphate -> NADP + Phosphate + N2-Acetyl-L-aminoadipate semialdehyde  (cytosol)
   Genes: 1590_._624_._peg_._2051
Subsystem: L-lysine biosynthesis V

1. (2E,6E)-farnesyl-diphosphate lyase [(3E,6E)-alpha-farnesene-forming], EC 4.2.3.46
   Farnesyldiphosphate <-> PPi + H+ + alpha-Farnesene  (cytosol)
   Genes: 1590_._624_._peg_._1806
Subsystem: Sesquiterpenoid and triterpenoid biosynthesis

1. 5-fluorouridine monophosphate:diphosphate phospho-alpha-D-ribosyl-transferase, EC 2.4.2.10
   PRPP + 5-FU <-> PPi + 5-Fluorouridine monophosphate  (cytosol)
   Genes: 1590_._624_._peg_._157
Subsystem: Drug metabolism - other enzymes

1. AMID5, EC 3.5.1.4
   H2O + Acrylamide -> NH3 + Acrylate  (cytosol)
   Genes: 1590_._624_._peg_._1387
Subsystem: Styrene degradation

1. methyloxaloacetate carboxy-lyase (2-oxobutanoate-forming), EC 4.1.1.3
   CO2 + 2-Oxobutyrate <-> H+ + Methyloxaloacetate  (cytosol)
   Genes: 1590_._624_._peg_._790
Subsystem: C5-Branched dibasic acid metabolism

1. 4-Hydroxyphenylpyruvate:oxygen oxidoreductase (decarboxylating), EC 1.2.3.13
   O2 + 2 p-hydroxyphenylpyruvate <-> 2 CO2 + 2 4-Hydroxyphenylacetate  (cytosol)
   Genes: 1590_._624_._peg_._2472 or 1590_._624_._peg_._2475 or 1590_._624_._peg_._4 or 1590_._624_._peg_._6 or 1590_._624_._peg_._633
2. 3,4-Dihydroxyphenylethyleneglycol:NAD+ oxidoreductase, EC 1.1.1.1
   NAD + 3,4-Dihydroxyphenylethyleneglycol <-> NADH + H+ + 3,4-Dihydroxymandelaldehyde  (cytosol)
   Genes: 1590_._624_._peg_._17 or 1590_._624_._peg_._3133 or 1590_._624_._peg_._558 or 1590_._624_._peg_._687
Subsystem: Tyrosine metabolism

1. ATP:Sedoheptulose 7-phosphate 1-phosphotransferase, EC 2.7.1.11
   ATP + Sedoheptulose7-phosphate <-> ADP + H+ + Sedoheptulose 1,7-bisphosphate  (cytosol)
   Genes: 1590_._624_._peg_._2805 or (1590_._624_._peg_._1547 or 1590_._624_._peg_._2314)
Subsystem: sedoheptulose bisphosphate bypass

1. D-glucose-6-phosphate:NADP+ 1-oxidoreductase, EC 1.1.1.363, 1.1.1.49
   NADP + D-glucose-6-phosphate <-> NADPH + H+ + 6-phospho-D-glucono-1-5-lactone  (cytosol)
   Genes: 1590_._624_._peg_._1933
Subsystem: pentose phosphate pathway (oxidative branch) I

1. D-Arabinonate hydro-lyase, EC 4.2.1.5
   D-Arabinonate <-> H2O + 2-Dehydro-3-deoxy-D-xylonate  (cytosol)
   Genes: 1590_._624_._peg_._1081
Subsystem: superpathway of pentose and pentitol degradation

1. UDP-N-acetyl-D-glucosamine:undecaprenyl-phosphate N-acetyl-D-glucosamine phosphotransferase, EC 2.7.8.33
   UDP-N-acetylglucosamine + Undecaprenylphosphate -> UMP + Undecaprenyl diphospho N-acetyl-glucosamine  (cytosol)
Subsystem: enterobacterial common antigen biosynthesis

1. 4-methyl-2-oxopentanoate:NAD+ oxidoreductase (CoA-mehtylpropanoylating), EC 1.2.1.25
   NAD + CoA + 4MOP -> NADH + CO2 + Isovaleryl-CoA  (cytosol)
Subsystem: L-leucine degradation I

1. (S)-3-methyl-2-oxopentanoate:NAD+ 2-oxidoreductase (CoA-methylbutanoylating), EC 1.2.1.-, 1.2.1.25
   NAD + CoA + 3MOP -> NADH + CO2 + 2-Methylbutyryl-CoA  (cytosol)
Subsystem: L-isoleucine degradation I

1. Squalene synthase, EC 2.5.1.21
   NADP + 2 PPi + H+ + Supraene -> NADPH + 2 Farnesyldiphosphate  (cytosol)
Subsystem: superpathway of ergosterol biosynthesis I